Arginine and proline metabolism in Homo sapiens
Subsystem of RPMI_8226 (SysBioChalmers/EnzymeConstrained_humanModels), a genome-scale metabolic model of Homo sapiens. It holds 80 reactions and 38 genes.

- arginine + H2O => ornithine + urea in the cytosol. HMR_3816 (EC 3.5.3.1), encoded by ARG2. PMID 12055339, 3583682, 743206, 9144563.
- H+ + ornithine => CO2 + putrescine in the cytosol. HMR_4212 (EC 4.1.1.17), encoded by ODC1. PMID 10623504, 15670771, 6853503, 8608396.
- putrescine + S-adenosylmethioninamine => 5-methylthioadenosine + H+ + spermidine in the cytosol. HMR_4075 (EC 2.5.1.16), encoded by SRM. PMID 2730590, 3109311.
- 5-methylthioadenosine + Pi => adenine + methylthioribose-1p in the cytosol. HMR_5384 (EC 2.4.2.28), encoded by MTAP. PMID 1903946, 415762, 5378381, 7732755.
- S-adenosylmethioninamine + spermidine => 5-methylthioadenosine + H+ + spermine in the cytosol. HMR_4077 (EC 2.5.1.16, 2.5.1.22), encoded by SMS or SRM. PMID 2730590, 3109311.
- CoA + H+ + N1-acetylspermine <=> acetyl-CoA + spermine in the cytosol. HMR_6929 (EC 2.3.1.57), encoded by SAT1 or SAT2. PMID 10978316.
- CoA + H+ + N1-acetylspermidine <=> acetyl-CoA + spermidine in the cytosol. HMR_6938 (EC 2.3.1.57), encoded by SAT1 or SAT2. PMID 10978316.
- CoA + H+ + N1,N12-diacetylspermine <=> acetyl-CoA + N1-acetylspermine in the cytosol. HMR_6956, no gene assigned.
- acetyl-CoA + putrescine => CoA + H+ + N-acetylputrescine in the cytosol. HMR_8603 (EC 2.3.1.57), encoded by SAT1 or SAT2.
- H2O + N-acetylputrescine + O2 => H+ + H2O2 + N4-acetylaminobutanal + NH3 in the cytosol. HMR_8604 (EC 1.4.3.4), encoded by AOC1 or AOC3 or AOC2.
- H2O + N4-acetylaminobutanal + NAD+ => 4-acetamidobutanoate + 2 H+ + NADH in the cytosol. HMR_8605 (EC 1.2.1.3), encoded by ALDH3A2 or ALDH1B1 or ALDH9A1.
- H2O + N1-acetylspermine + O2 => acetamidopropanal + H2O2 + spermidine in the cytosol. HMR_6958 (EC 1.5.3.13, 1.5.3.16), encoded by SMOX or PAOX. PMID 11454677, 9359869.
- H2O + O2 + spermidine => H+ + H2O2 + NH3 + spermidine monoaldehyde 1 in the cytosol. HMR_6941 (EC 1.4.3.6, 1.4.3.21, 1.4.3.22), encoded by AOC1 or AOC3 or AOC2. PMID 10047787, 7040832.
- H2O + O2 + spermidine monoaldehyde 1 => H+ + H2O2 + NH3 + spermidine dialdehyde in the cytosol. HMR_6947 (EC 1.4.3.6, 1.4.3.21, 1.4.3.22), encoded by AOC1 or AOC3 or AOC2. PMID 7040832, 10047787.
- H2O + O2 + spermidine => H+ + H2O2 + NH3 + spermidine monoaldehyde 2 in the cytosol. HMR_6944 (EC 1.4.3.6, 1.4.3.21, 1.4.3.22), encoded by AOC1 or AOC3 or AOC2. PMID 7040832, 10047787.
- H2O + O2 + spermidine monoaldehyde 2 => H+ + H2O2 + NH3 + spermidine dialdehyde in the cytosol. HMR_6950 (EC 1.4.3.6, 1.4.3.21, 1.4.3.22), encoded by AOC1 or AOC3 or AOC2. PMID 10047787, 7040832.
- dehydrospermidine + H+ + NADH <=> NAD+ + spermidine in the cytosol. HMR_6965 (EC 2.5.1.46), encoded by DHPS. PMID 9188485.
- H2O + O2 + spermine => H+ + H2O2 + NH3 + spermine monoaldehyde in the cytosol. HMR_6931 (EC 1.4.3.6, 1.4.3.21, 1.4.3.22), encoded by AOC1 or AOC3 or AOC2. PMID 7040832, 10047787.
- H2O + O2 + spermine monoaldehyde => H+ + H2O2 + NH3 + spermine dialdehyde in the cytosol. HMR_6934 (EC 1.4.3.6, 1.4.3.21, 1.4.3.22), encoded by AOC1 or AOC3 or AOC2. PMID 10047787, 7040832.
- H2O + O2 + putrescine => 4-aminobutanal + H+ + H2O2 + NH3 in the cytosol. HMR_8606 (EC 1.4.3.22), encoded by AOC1 or AOC2.
- H2O + N-acetylornithine <=> acetate + ornithine in the cytosol. HMR_8425 (EC 3.5.1.14), encoded by ACY1.
- 1-pyrroline-5-carboxylate + H+ + H2O <=> L-glutamate 5-semialdehyde in the cytosol. HMR_3819 (EC 1.5.1.12), encoded by ALDH4A1.
- 1-pyrroline-5-carboxylate + 2 H+ + NADPH => NADP+ + proline in the cytosol. HMR_3833 (EC 1.5.1.2), encoded by PYCR3 or PYCR2 or PYCR1. PMID 12514185, 2722838, 3768405, 6250440.
- AKG + O2 + proline => CO2 + succinate + trans-4-hydroxy-L-proline in the cytosol. HMR_4776 (EC 1.14.11.2), encoded by P4HA2 or P4HA1.
- NAD+ + trans-4-hydroxy-L-proline => 2 H+ + L-1-pyrroline-3-hydroxy-5-carboxylate + NADH in the cytosol. HMR_4778 (EC 1.5.1.2), encoded by PYCR3 or PYCR2 or PYCR1. PMID 12514185, 3768405, 6250440, 675382.
- NADP+ + trans-4-hydroxy-L-proline => 2 H+ + L-1-pyrroline-3-hydroxy-5-carboxylate + NADPH in the cytosol. HMR_4780 (EC 1.5.1.2), encoded by PYCR3 or PYCR2 or PYCR1. PMID 12514185, 3768405, 6250440, 675382.
- 1-pyrroline-5-carboxylate + 2 H+ + NADH => NAD+ + proline in the cytosol. HMR_3835 (EC 1.5.1.2), encoded by PYCR3 or PYCR2 or PYCR1. PMID 12376638, 12514185, 16730026, 3768405, 6250440, 9003320.
- CO2 + H2O => H+ + HCO3- in the mitochondria. HMR_3956 (EC 4.2.1.1), encoded by CA5B.
- H+ + SAM => CO2 + S-adenosylmethioninamine in the cytosol. HMR_4073 (EC 4.1.1.50), encoded by AMD1. PMID 1764068.
- arginine + H+ + NADPH + O2 <=> H2O + N-(omega)-hydroxyarginine + NADP+ in the cytosol. HMR_4190 (EC 1.14.13.39), encoded by NOS3. PMID 11125020, 7515853.
- 2 N-(omega)-hydroxyarginine + NADPH + 2 O2 => 2 citrulline + H+ + 2 H2O + NADP+ + 2 NO in the cytosol. HMR_3993 (EC 1.14.13.39), encoded by NOS3.
- arginine + H+ => agmatine + CO2 in the mitochondria. HMR_4191 (EC 4.1.1.19), encoded by AZIN2. PMID 10800966, 14738999.
- agmatine + H2O => putrescine + urea in the mitochondria. HMR_4424 (EC 3.5.3.11), encoded by AGMAT. PMID 11804860, 14648699.
- H+ + ornithine => CO2 + putrescine in the extracellular. L-Ornithine Carboxy-Lyase (Putrescine-Forming) (EC 4.1.1.17), encoded by ODC1. PMID 10623504, 15670771, 6853503, 8608396.
- H2O + O2 + putrescine => 4-aminobutanal + H+ + H2O2 + NH3 in the extracellular. HMR_4423 (EC 1.4.3.10, 1.4.3.6), encoded by AOC1 or AOC3 or AOC2. PMID 12072962, 15795708, 17006978, 6403048.
- creatine + H+ + SAH <=> guanidinoacetate + SAM in the cytosol. HMR_4583 (EC 2.1.1.2), encoded by GAMT. PMID 11165387, 12969151, 13192118, 15465786, 8547310.
- H2O + O2 + spermine => H+ + H2O2 + NH3 + spermine monoaldehyde in the extracellular. HMR_6932 (EC 1.4.3.6, 1.4.3.21, 1.4.3.22), encoded by AOC1 or AOC3 or AOC2. PMID 7040832, 10047787.
- H2O + O2 + spermine monoaldehyde => H+ + H2O2 + NH3 + spermine dialdehyde in the extracellular. HMR_6935 (EC 1.4.3.6, 1.4.3.21, 1.4.3.22), encoded by AOC1 or AOC3 or AOC2. PMID 10047787, 7040832.
- H2O + O2 + spermidine => H+ + H2O2 + NH3 + spermidine monoaldehyde 1 in the extracellular. HMR_6942 (EC 1.4.3.6, 1.4.3.21, 1.4.3.22), encoded by AOC1 or AOC3 or AOC2. PMID 10047787, 7040832.
- H2O + O2 + spermidine monoaldehyde 1 => H+ + H2O2 + NH3 + spermidine dialdehyde in the extracellular. HMR_6948 (EC 1.4.3.6, 1.4.3.21, 1.4.3.22), encoded by AOC1 or AOC3 or AOC2. PMID 7040832, 10047787.
- H2O + O2 + spermidine => H+ + H2O2 + NH3 + spermidine monoaldehyde 2 in the extracellular. HMR_6945 (EC 1.4.3.6, 1.4.3.21, 1.4.3.22), encoded by AOC1 or AOC3 or AOC2. PMID 7040832, 10047787.
- H2O + O2 + spermidine monoaldehyde 2 => H+ + H2O2 + NH3 + spermidine dialdehyde in the extracellular. HMR_6951 (EC 1.4.3.6, 1.4.3.21, 1.4.3.22), encoded by AOC1 or AOC3 or AOC2. PMID 10047787, 7040832.
- CoA + H+ + N1,N12-diacetylspermine <=> acetyl-CoA + N1-acetylspermine in the peroxisome. HMR_6957, no gene assigned.
- CoA + H+ + N1-acetylspermine <=> acetyl-CoA + spermine in the peroxisome. HMR_6930 (EC 2.3.1.57), encoded by SAT1 or SAT2. PMID 10978316.
- CoA + H+ + N1-acetylspermidine <=> acetyl-CoA + spermidine in the peroxisome. HMR_6939 (EC 2.3.1.57), encoded by SAT1 or SAT2. PMID 10978316.
- H2O + O2 + spermidine => H+ + H2O2 + NH3 + spermidine monoaldehyde 1 in the peroxisome. HMR_6943 (EC 1.4.3.6, 1.4.3.21, 1.4.3.22), encoded by AOC1 or AOC3 or AOC2. PMID 10047787, 7040832.
- H2O + O2 + spermidine monoaldehyde 1 => H+ + H2O2 + NH3 + spermidine dialdehyde in the peroxisome. HMR_6949 (EC 1.4.3.6, 1.4.3.21, 1.4.3.22), encoded by AOC1 or AOC3 or AOC2. PMID 7040832, 10047787.
- H2O + O2 + spermidine => H+ + H2O2 + NH3 + spermidine monoaldehyde 2 in the peroxisome. HMR_6946 (EC 1.4.3.6, 1.4.3.21, 1.4.3.22), encoded by AOC1 or AOC3 or AOC2. PMID 7040832, 10047787.
- H2O + O2 + spermidine monoaldehyde 2 => H+ + H2O2 + NH3 + spermidine dialdehyde in the peroxisome. HMR_6952 (EC 1.4.3.6, 1.4.3.21, 1.4.3.22), encoded by AOC1 or AOC3 or AOC2. PMID 10047787, 7040832.
- H2O + O2 + spermine => H+ + H2O2 + NH3 + spermine monoaldehyde in the peroxisome. HMR_6933 (EC 1.4.3.6, 1.4.3.21, 1.4.3.22), encoded by AOC1 or AOC3 or AOC2. PMID 7040832, 10047787.
- H2O + O2 + spermine monoaldehyde => H+ + H2O2 + NH3 + spermine dialdehyde in the peroxisome. HMR_6936 (EC 1.4.3.6, 1.4.3.21, 1.4.3.22), encoded by AOC1 or AOC3 or AOC2. PMID 10047787, 7040832.
- H2O + N1-acetylspermine + O2 => acetamidopropanal + H2O2 + spermidine in the peroxisome. HMR_6959 (EC 1.5.3.13, 1.5.3.16), encoded by SMOX or PAOX. PMID 11454677, 9359869.
- H2O + N1,N12-diacetylspermine + O2 => acetamidopropanal + H2O2 + N1-acetylspermidine in the cytosol. HMR_6963 (EC 1.5.3.13, 1.5.3.16), encoded by SMOX or PAOX. PMID 11454677, 9359869.
- H2O + N1-acetylspermidine + O2 => acetamidopropanal + H2O2 + putrescine in the cytosol. HMR_6961 (EC 1.5.3.13, 1.5.3.16), encoded by SMOX or PAOX. PMID 11454677, 9359869.
- H2O + N1,N12-diacetylspermine + O2 => acetamidopropanal + H2O2 + N1-acetylspermidine in the peroxisome. HMR_6964 (EC 1.5.3.13, 1.5.3.16), encoded by SMOX or PAOX. PMID 11454677, 9359869.
- 1,3-diaminopropane + 1-pyrroline <=> dehydrospermidine in the cytosol. HMR_6966 (EC 2.5.1.46), encoded by DHPS. PMID 9188485.
- arginine + H2O => ornithine + urea in the mitochondria. HMR_8426 (EC 3.5.3.1), encoded by ARG2.
- AKG + ornithine <=> glutamate + L-glutamate 5-semialdehyde in the mitochondria. HMR_3807 (EC 2.6.1.13), encoded by OAT. PMID 11465067, 3816496, 6819292.
- glutamate + 2 H+ + NADH <=> H2O + L-glutamate 5-semialdehyde + NAD+ in the mitochondria. HMR_3806 (EC 1.5.1.12), encoded by ALDH4A1. PMID 1286669, 2211729.
- 1-pyrroline-5-carboxylate + H+ + H2O <=> L-glutamate 5-semialdehyde in the mitochondria. HMR_3820 (EC 1.5.1.12), encoded by ALDH4A1. PMID 1286669, 2211729, 8621661.
- ATP + glutamate => ADP + glutamyl-5-phosphate in the mitochondria. HMR_3895 (EC 2.7.2.11), encoded by ALDH18A1. PMID 10736367, 8761662.
- glutamyl-5-phosphate + H+ + NADPH => L-glutamate 5-semialdehyde + NADP+ + Pi in the mitochondria. HMR_3897 (EC 1.2.1.41), encoded by ALDH18A1. PMID 10736367, 8761662.
- ADP + creatine-phosphate + H+ <=> ATP + creatine in the mitochondria. HMR_8427 (EC 2.7.3.2), encoded by CKB.
- FAD + sarcosine + THF => 5,10-methylene-THF + FADH2 + glycine in the mitochondria. HMR_8432 (EC 1.5.8.3), encoded by SARDH.
- arginine + 2 NADPH + 2 O2 => citrulline + 2 H2O + 2 NADP+ + NO in the cytosol. L-Arginine, NADPH:Oxygen Oxidoreductase (Nitric-Oxide-Forming) (EC 1.14.13.39), encoded by NOS3. PMID 11125020, 7515853.
- 1-pyrroline-5-carboxylate + 2 H+ + NADH => NAD+ + proline in the mitochondria. HMR_3837 (EC 1.5.1.2), encoded by PYCR3 or PYCR2 or PYCR1.
- 1-pyrroline-5-carboxylate + H+ + ubiquinol <=> proline + ubiquinone in the mitochondria. HMR_3838 (EC 1.5.99.8), encoded by PRODH. PMID 18506409.
- AKG + O2 + proline => CO2 + succinate + trans-4-hydroxy-L-proline in the mitochondria. L-Proline, 2-Oxoglutarate:Oxygen Oxidoreductase (4-Hydroxylating) (EC 1.14.11.2), encoded by P4HA2 or P4HA1.
- NAD+ + trans-4-hydroxy-L-proline => 2 H+ + L-1-pyrroline-3-hydroxy-5-carboxylate + NADH in the mitochondria. HMR_4779 (EC 1.5.1.2), encoded by PYCR3 or PYCR2 or PYCR1. PMID 12514185, 3768405, 6250440, 675382.
- 2 H2O + L-1-pyrroline-3-hydroxy-5-carboxylate + NAD+ => H+ + L-erythro-4-hydroxyglutamate + NADH in the mitochondria. HMR_4784 (EC 1.5.1.12), encoded by ALDH4A1. PMID 1286669, 15535970, 2211729.
- AKG + L-erythro-4-hydroxyglutamate => 4-hydroxy-2-oxoglutarate + glutamate in the mitochondria. HMR_4786 (EC 2.6.1.1, 2.6.1.23), encoded by GOT1 or GOT2.
- 2 H+ + L-erythro-4-hydroxyglutamate + NADH <=> H2O + L-4-hydroxyglutamate semialdehyde + NAD+ in the mitochondria. HMR_8097 (EC 1.5.1.12), encoded by ALDH4A1.
- H+ + H2O + L-1-pyrroline-3-hydroxy-5-carboxylate <=> L-4-hydroxyglutamate semialdehyde in the mitochondria. HMR_8096 (EC 1.5.1.12), encoded by ALDH4A1.
- L-erythro-4-hydroxyglutamate + OAA => 4-hydroxy-2-oxoglutarate + aspartate in the mitochondria. HMR_8098 (EC 2.6.1.21), encoded by GOT2.
- 2 H2O + L-1-pyrroline-3-hydroxy-5-carboxylate + NADP+ => H+ + L-erythro-4-hydroxyglutamate + NADPH in the mitochondria. HMR_4785 (EC 1.5.1.12), encoded by ALDH4A1. PMID 1286669, 2211729.
- NADP+ + trans-4-hydroxy-L-proline => 2 H+ + L-1-pyrroline-3-hydroxy-5-carboxylate + NADPH in the mitochondria. HMR_4781 (EC 1.5.1.2), encoded by PYCR3 or PYCR2 or PYCR1. PMID 12514185, 3768405, 6250440, 675382.
- FAD + proline => 1-pyrroline-5-carboxylate + FADH2 + H+ in the mitochondria. HMR_8611 (EC 1.5.99.8), encoded by PRODH.
- 1-pyrroline-5-carboxylate + 2 H+ + NADPH => NADP+ + proline in the mitochondria. HMR_8609 (EC 1.5.1.2), encoded by PYCR3 or PYCR2 or PYCR1.
- 4-aminobutyrate + ATP + histidine => AMP + 2 H+ + homocarnosine + PPi in the cytosol. HMR_4606 (EC 6.3.2.11), encoded by CARNS1. PMID 448355, 487087.
- H+ + H2O + homocarnosine => 4-aminobutyrate + histidine in the cytosol. HMR_4607 (EC 3.4.13.18, 3.4.13.20), encoded by CNDP2. PMID 2334521, 4026801.

Genes: ALDH4A1, OAT, ARG2, PYCR3, PYCR2, PYCR1, PRODH, ALDH18A1, CA5B, NOS3, AMD1, SRM, SMS, AZIN2, ODC1, AOC1, AOC3, AOC2, AGMAT, GAMT, CARNS1, CNDP2, P4HA2, P4HA1, GOT1, GOT2, MTAP, SAT1, SAT2, SMOX, PAOX, DHPS, ACY1, CKB, SARDH, ALDH3A2, ALDH1B1, ALDH9A1